One subsystem of C_beijerinckii_13821 (DriesClose/Validation-PaRMMoSaHN), a genome-scale metabolic model of an organism or community that the file does not name: 3 reactions and 8 genes.

reaction | equation | compartment | EC | gene rule | PMID
O-acetyl-L-homoserine:methanethiol 3-amino-3-carboxypropyltransferase | MTTL + O-Acetyl-L-homoserine → H+ + L-Methionine + Acetate | cytosol | 2.5.1.49 | EGBHEG_14115 or EGBHEG_16955 or EGBHEG_23870 or EGBHEG_23875 or EGBHEG_25975 | -
O-acetyl-L-homoserine:hydrogen sulfide S-(3-amino-3-carboxypropyl)transferase | O-Acetyl-L-homoserine + H2S → Acetate + Homocysteine | cytosol | 2.5.1.49 | EGBHEG_14115 or EGBHEG_16955 or EGBHEG_23870 or EGBHEG_23875 or EGBHEG_25975 | -
O3-acetyl-L-serine:thiosulfate 2-amino-2-carboxyethyltransferase (reducing, L-cysteine-forming) | O-Acetyl-L-serine + H2S2O3 + trdrd → H+ + Acetate + L-Cysteine + Sulfite + trdox | cytosol | 2.5.1.49 | EGBHEG_09460 or EGBHEG_14115 or EGBHEG_16955 or EGBHEG_23870 or EGBHEG_23875 or EGBHEG_25830 or EGBHEG_25975 or EGBHEG_25980 | -

Genes: EGBHEG_14115, EGBHEG_16955, EGBHEG_23870, EGBHEG_23875, EGBHEG_25975, EGBHEG_09460, EGBHEG_25830, EGBHEG_25980

Subsystem: S-methyl-5-thio-alpha-D-ribose 1-phosphate degradation III